adenosylcobinamideGDP salvage from cobinamide II in Diaphorobacter nitroreducens
Subsystem of Diaphorobacter-nitroreducens (paromita98/RECONSTRUCTION-OF-GENOME-SCALE-METABOLIC-MODEL), a genome-scale metabolic model of Diaphorobacter nitroreducens. It holds 7 reactions.

reaction | equation | compartment | EC | gene rule | PMID
ATP:cob(I)yrinic acid-a,c-diamide Cobeta-adenosyltransferase | ATP + Cob(I)yrinate diamide <-> Triphosphate + Adenosyl cobyrinate diamide | cytosol | 2.5.1.17 | - | -
ATP:cobinamide Cobeta-adenosyltransferase | ATP + Cobinamide <-> Triphosphate + Adenosyl cobinamide | cytosol | 2.5.1.17 | - | -
ATP:cob(I)alamin Co-beta-adenosyltransferase | ATP + Cbl <-> Triphosphate + Calomide | cytosol | 2.5.1.17 | - | -
adenosylcobyric acid:(R)-1-aminopropan-2-yl phosphate ligase | ATP + Adenosylcobyric acid + (R)-1-Aminopropan-2-yl phosphate -> Phosphate + H+ + ADP + Adenosyl cobinamide phosphate | cytosol | 6.3.1.10 | - | -
Adenosyl cobinamide phosphate guanyltransferase | GTP + Adenosyl cobinamide phosphate <-> PPi + Adenosylcobinamide-GDP | cytosol | 2.7.7.62 | - | -
adenosylcobyric acid:(R)-1-aminopropan-2-ol ligase (ADP-forming) | ATP + Adenosylcobyric acid + 1-Aminopropan-2-ol -> Phosphate + H+ + ADP + Adenosyl cobinamide | cytosol | 6.3.1.10 | - | -
cob(I)alamin adenosyltransferase | H2O + ATP + Cbl -> PPi + Phosphate + H+ + Calomide | cytosol | 2.5.1.17 | - | -